A KEGG organism pathway
Organism: Osmerus eperlanus (European smelt) (Eukaryotes > Animals > Fishes > other Teleostei)
Projected from a reference pathway through KEGG orthologs, so not all of it need apply to this organism.

## Reaction sequence 1 (genes listed for only part of it)
Step 1: UDP-N-acetyl-alpha-D-glucosamine => N-Acetyl-D-mannosamine. UDP-N-acetyl-alpha-D-glucosamine + H2O <=> N-Acetyl-D-mannosamine + UDP (R00414, EC 3.2.1.183). Catalysed by bifunctional UDP-N-acetylglucosamine 2-epimerase / N-acetylmannosamine kinase: gne (134034332).
Step 2: N-Acetyl-D-mannosamine => N-Acetyl-D-mannosamine 6-phosphate. ATP + N-Acetyl-D-mannosamine <=> ADP + N-Acetyl-D-mannosamine 6-phosphate (R02705, EC 2.7.1.60). Catalysed by bifunctional UDP-N-acetylglucosamine 2-epimerase / N-acetylmannosamine kinase: gne.
Step 3: N-Acetyl-D-mannosamine 6-phosphate => N-Acetylneuraminate 9-phosphate. N-Acetylneuraminate 9-phosphate + Orthophosphate <=> N-Acetyl-D-mannosamine 6-phosphate + Phosphoenolpyruvate + H2O (R04435, EC 2.5.1.56, 2.5.1.57). Catalysed by sialic acid synthase: nansa (134034363).
Step 4: N-Acetylneuraminate 9-phosphate => N-Acetylneuraminate. N-Acetylneuraminate 9-phosphate + H2O <=> N-Acetylneuraminate + Orthophosphate (R01805, EC 3.1.3.29). Catalysed by N-acylneuraminate-9-phosphatase: nanp (134022419).
Step 5: N-Acetylneuraminate <=> CMP-N-acetylneuraminate. CTP + N-Acetylneuraminate <=> Diphosphate + CMP-N-acetylneuraminate (R01117, EC 2.7.7.43). Catalysed by N-acylneuraminate/3-deoxy-D-glycero-D-galacto-nononate cytidylyltransferase: cmasa (134037518).
Step 6: CMP-N-acetylneuraminate <=> CMP-N-glycoloylneuraminate. Reaction R01115. No gene is listed for this step.

## Reaction sequence 2
Step 1: alpha-D-Glucose => alpha-D-Glucose 6-phosphate. ATP + alpha-D-Glucose <=> ADP + alpha-D-Glucose 6-phosphate (R01786, EC 2.7.1.1, 2.7.1.2). Catalysed by hexokinase: 134008497, hk2 (134011826), 134022464, hkdc1 (134022466); glucokinase: gck (134011873).
Step 2: alpha-D-Glucose 6-phosphate => D-Glucose 1-phosphate. D-Glucose 1-phosphate <=> alpha-D-Glucose 6-phosphate (R00959, EC 5.4.2.2). Catalysed by phosphoglucomutase: pgm1 (134013147), 134036878; phosphoglucomutase / phosphopentomutase: pgm2 (134033991).
Step 3: D-Glucose 1-phosphate => UDP-glucose. UTP + D-Glucose 1-phosphate <=> Diphosphate + UDP-glucose (R00289, EC 2.7.7.9). Catalysed by UTP--glucose-1-phosphate uridylyltransferase: 134008434, ugp2b (134022158).

## Reaction sequence 3 (genes listed for only part of it)
Step 1: D-Fructose 6-phosphate => D-Glucosamine 6-phosphate. Reaction R00768. No gene is listed for this step.
Step 2: D-Glucosamine 6-phosphate => N-Acetyl-D-glucosamine 6-phosphate. Acetyl-CoA + D-Glucosamine 6-phosphate <=> CoA + N-Acetyl-D-glucosamine 6-phosphate (R02058, EC 2.3.1.4). Catalysed by glucosamine-phosphate N-acetyltransferase: gnpnat1 (134007174).
Step 3: N-Acetyl-D-glucosamine 6-phosphate <=> N-Acetyl-alpha-D-glucosamine 1-phosphate (R08193, EC 5.4.2.3). Catalysed by phosphoacetylglucosamine mutase: pgm3 (134025279).
Step 4: N-Acetyl-alpha-D-glucosamine 1-phosphate => UDP-N-acetyl-alpha-D-glucosamine. UTP + N-Acetyl-alpha-D-glucosamine 1-phosphate <=> Diphosphate + UDP-N-acetyl-alpha-D-glucosamine (R00416, EC 2.7.7.23). Catalysed by UDP-N-acetylglucosamine/UDP-N-acetylgalactosamine diphosphorylase: uap1 (134013020), uap1l1 (134038851).

## Reaction sequence 4
Step 1: D-Mannose => D-Mannose 6-phosphate. ATP + D-Mannose <=> ADP + D-Mannose 6-phosphate (R01326, EC 2.7.1.1). Catalysed by hexokinase: 134008497, hk2, 134022464, hkdc1.
Step 2: D-Mannose 6-phosphate <=> D-Mannose 1-phosphate (R01818, EC 5.4.2.8). Catalysed by phosphomannomutase: pmm2 (134034000), pmm1 (134035105).
Step 3: D-Mannose 1-phosphate => GDP-mannose. GTP + D-Mannose 1-phosphate <=> Diphosphate + GDP-mannose (R00885, EC 2.7.7.13). Catalysed by mannose-1-phosphate guanylyltransferase: gmppaa (134017577), gmppb (134027833).

## Reaction sequence 5
Step 1: alpha-D-Galactose => alpha-D-Galactose 1-phosphate. ATP + alpha-D-Galactose <=> ADP + alpha-D-Galactose 1-phosphate (R01092, EC 2.7.1.6). Catalysed by galactokinase: galk1 (134031471).
Step 2: alpha-D-Galactose 1-phosphate => UDP-alpha-D-galactose. UDP-glucose + alpha-D-Galactose 1-phosphate <=> D-Glucose 1-phosphate + UDP-alpha-D-galactose (R00955, EC 2.7.7.12). Catalysed by UDPglucose--hexose-1-phosphate uridylyltransferase: galt (134033564).

## Reaction sequence 6 (genes listed for only part of it)
Step 1: UDP-glucose => UDP-glucuronate. UDP-glucose + H2O + 2 NAD+ <=> UDP-glucuronate + 2 NADH + 2 H+ (R00286, EC 1.1.1.22). Catalysed by UDPglucose 6-dehydrogenase: 134013638, ugdh (134034281).
Step 2: UDP-glucuronate => UDP-D-xylose. UDP-glucuronate <=> UDP-D-xylose + CO2 (R01384, EC 4.1.1.35). Catalysed by UDP-glucuronate decarboxylase: uxs1 (134017214).
Step 3: UDP-D-xylose <=> UDP-L-arabinose. Reaction R01473. No gene is listed for this step.

## Reaction sequence 7 (genes listed for only part of it)
Step 1: myo-Inositol => D-Glucuronate. myo-Inositol + Oxygen <=> D-Glucuronate + H2O (R01184, EC 1.13.99.1). Catalysed by inositol oxygenase: 134021166.
Step 2: D-Glucuronate => D-Glucuronate 1-phosphate. ATP + D-Glucuronate <=> ADP + D-Glucuronate 1-phosphate (R01476, EC 2.7.1.43). Catalysed by glucuronokinase: gkup (134028836).
Step 3: D-Glucuronate 1-phosphate => UDP-glucuronate. Reaction R01381. No gene is listed for this step.

## Further reactions
- D-Fructose 6-phosphate <=> D-Mannose 6-phosphate. D-Mannose 6-phosphate <=> D-Fructose 6-phosphate (R00772, EC 5.3.1.8). Catalysed by mannose-6-phosphate isomerase: mpi (134020705).
- N-Acetyl-alpha-D-galactosamine 1-phosphate => UDP-N-acetyl-D-galactosamine. UTP + N-Acetyl-alpha-D-galactosamine 1-phosphate <=> Diphosphate + UDP-N-acetyl-D-galactosamine (R10183, EC 2.7.7.83). Catalysed by UDP-N-acetylglucosamine/UDP-N-acetylgalactosamine diphosphorylase: uap1, uap1l1.
- D-Mannose 6-phosphate => 3-Deoxy-D-glycero-D-galacto-non-2-ulopyranosonate 9-phosphate. Phosphoenolpyruvate + D-Mannose 6-phosphate + H2O <=> 3-Deoxy-D-glycero-D-galacto-non-2-ulopyranosonate 9-phosphate + Orthophosphate (R11439, EC 2.5.1.132). Catalysed by sialic acid synthase: nansa.
- 3-Deoxy-D-glycero-D-galacto-non-2-ulopyranosonate => CMP-3-deoxy-D-glycero-D-galacto-non-2-ulopyranosonate. CTP + 3-Deoxy-D-glycero-D-galacto-non-2-ulopyranosonate <=> Diphosphate + CMP-3-deoxy-D-glycero-D-galacto-non-2-ulopyranosonate (R11441, EC 2.7.7.92). Catalysed by N-acylneuraminate/3-deoxy-D-glycero-D-galacto-nononate cytidylyltransferase: cmasa.
- N-Acetyl-D-glucosamine => N-Acetyl-D-glucosamine 6-phosphate. ATP + N-Acetyl-D-glucosamine <=> ADP + N-Acetyl-D-glucosamine 6-phosphate (R01201, EC 2.7.1.59). Catalysed by N-acetylglucosamine kinase: nagk (134016018).
- UDP-glucose <=> UDP-alpha-D-galactose (R00291, EC 5.1.3.2). Catalysed by UDP-glucose 4-epimerase: gale (134026776).
- L-Fucose 1-phosphate => GDP-L-fucose. GTP + L-Fucose 1-phosphate <=> Diphosphate + GDP-L-fucose (R01951, EC 2.7.7.30). Catalysed by fucose-1-phosphate guanylyltransferase: fpgt (134012836).
- alpha-D-Glucose 6-phosphate <=> D-Fructose 6-phosphate (R13199, EC 5.3.1.9). Catalysed by glucose-6-phosphate isomerase: gpia (134021653), gpib (134028089).
- D-Fructose => D-Fructose 6-phosphate. ATP + D-Fructose <=> ADP + D-Fructose 6-phosphate (R00760, EC 2.7.1.1). Catalysed by hexokinase: 134008497, hk2, 134022464, hkdc1.
- D-Glucosamine => D-Glucosamine 6-phosphate. ATP + D-Glucosamine <=> ADP + D-Glucosamine 6-phosphate (R01961, EC 2.7.1.1). Catalysed by hexokinase: 134008497, hk2, 134022464, hkdc1.
- N-Acetyl-D-galactosamine => N-Acetyl-alpha-D-galactosamine 1-phosphate. N-Acetyl-D-galactosamine + ATP <=> N-Acetyl-alpha-D-galactosamine 1-phosphate + ADP (R08967, EC 2.7.1.157). Catalysed by N-acetylgalactosamine kinase: galk2 (134021625).

Name of this pathway: Biosynthesis of nucleotide sugars - Osmerus eperlanus (European smelt)
KEGG pathway oep01250
Class: Pathway map

## Modules complete in this genome
- UDP-Glc biosynthesis, Glc => UDP-Glc (M00549)
- UDP-Gal biosynthesis, Gal => UDP-Gal (M00554)
- UDP-GlcNAc biosynthesis, eukaryotes, Fru-6P => UDP-GlcNAc (M00892)
- CMP-Neu5Ac/Neu5Gc biosynthesis, animals, UDP-GlcNAc => CMP-Neu5Ac => CMP-Neu5Gc (M00955)
- UDP-GlcNAc biosynthesis, GlcNAc => UDP-GlcNAc (M01003)
- GDP-Man biosynthesis, Man => GDP-Man (M01015)
- GDP-Man biosynthesis, Fru-6P => GDP-Man (M01000)
